One subsystem of AGORA2 Citrobacter amalonaticus Y19, a genome-scale metabolic model of Citrobacter amalonaticus Y19, version 2.01: 200 reactions and 100 genes.

- ATP + H2O → ADP + H+ + phosphate in the cytosol. Demand for ATP, Cytosolic, no gene assigned.
- → DNA replication in the cytosol. DNA replication, encoded by g.240294.CDS.2291 and g.240294.CDS.2592 and g.240294.CDS.1597 and g.240294.CDS.2999 and g.240294.CDS.3697 and g.240294.CDS.4797 and g.240294.CDS.2292 and g.240294.CDS.2937 and unknown genes and g.240294.CDS.3118 and (g.240294.CDS.4697 or g.240294.CDS.1630) and unknown gene and g.240294.CDS.4618 and g.240294.CDS.2912 and g.240294.CDS.1446 and unknown genes and g.240294.CDS.349 and g.240294.CDS.4803 and unknown genes and g.240294.CDS.3096.
- → Protein biosynthesis in the cytosol. Protein biosynthesis, encoded by g.240294.CDS.1221 and g.240294.CDS.1431 and g.240294.CDS.2423 and g.240294.CDS.1801 and g.240294.CDS.3481 and g.240294.CDS.301 and g.240294.CDS.3750 and g.240294.CDS.2921 and g.240294.CDS.163 and g.240294.CDS.4588 and unknown gene and g.240294.CDS.1091 and g.240294.CDS.2650 and g.240294.CDS.371 and g.240294.CDS.2038 and g.240294.CDS.2695 and g.240294.CDS.2432 and g.240294.CDS.1703 and g.240294.CDS.4263 and g.240294.CDS.420 and g.240294.CDS.1484 and g.240294.CDS.419 and g.240294.CDS.1224 and g.240294.CDS.1889 and g.240294.CDS.1628 and g.240294.CDS.1625 and unknown gene and g.240294.CDS.1480 and g.240294.CDS.1554 and g.240294.CDS.3261 and g.240294.CDS.2277 and (g.240294.CDS.1365 or g.240294.CDS.1852) and g.240294.CDS.1871 and g.240294.CDS.1267 and g.240294.CDS.212 and g.240294.CDS.1753 and g.240294.CDS.1053 and g.240294.CDS.1908 and g.240294.CDS.1372 and g.240294.CDS.1464 and g.240294.CDS.321 and g.240294.CDS.4646 and g.240294.CDS.3095 and unknown gene and g.240294.CDS.1642 and g.240294.CDS.811 and g.240294.CDS.1007 and g.240294.CDS.1176 and g.240294.CDS.1745 and g.240294.CDS.1525 and g.240294.CDS.4557 and g.240294.CDS.1031 and g.240294.CDS.1781 and g.240294.CDS.1580 and g.240294.CDS.2972 and g.240294.CDS.910 and g.240294.CDS.1886 and g.240294.CDS.1169 and g.240294.CDS.1610 and g.240294.CDS.4328 and g.240294.CDS.3607 and g.240294.CDS.4013 and g.240294.CDS.1375 and g.240294.CDS.1892 and unknown gene and g.240294.CDS.2144 and g.240294.CDS.2594 and g.240294.CDS.1103 and g.240294.CDS.1304 and g.240294.CDS.1341 and g.240294.CDS.1724 and g.240294.CDS.1054 and g.240294.CDS.4191 and g.240294.CDS.73 and g.240294.CDS.3278 and g.240294.CDS.1307 and unknown gene.
- → RNA transcription in the cytosol. RNA transcription, encoded by g.240294.CDS.1981 and g.240294.CDS.2476 and g.240294.CDS.4508 and g.240294.CDS.332 and unknown gene and g.240294.CDS.1481 and g.240294.CDS.2174 and g.240294.CDS.4850 and g.240294.CDS.4869 and unknown gene and g.240294.CDS.2311 and unknown gene and g.240294.CDS.4643.
Boundary reactions, cytosol, leaves the system: 4-Hydroxy-benzyl alcohol; 5-deoxyribose; 5-Methylthio-D-ribose; glycolaldehyde; Hydroquinone; 5-Deoxyadenosine; L-homocysteine; KDO(2)-lipid IV(A) with laurate.
Boundary reactions, cytosol, both ways: 4,5-dihydroxy-2,3-pentanedione; Produced biomass.
Boundary reactions, extracellular space, both ways: (S)-propane-1,2-diol; meso-2,6-Diaminoheptanedioate; 2-Dehydro-3-deoxy-D-gluconate; L-dopa; 3-methyl-2-oxopentanoate; 4-Aminobutanoate; 4-Aminobenzoate; 5-hydroxy-L-tryptophan; L-cysteate(1-); L-kynurenine; Acetate; Acetoacetate; Acetaldehyde; N-acetyl-D-glucosamine; Adenosine; Adenosylcobalamin; 2-Oxoglutarate; D-alanine; L-alanine; L-alanyl-L-aspartate; L-alanyl-L-glutamine; L-alanyl-L-glutamate; L-alanylglycine; L-alanyl-L-histidine; L-alanyl-L-leucine; L-alanyl-L-threonine; L-arabinose; Arbutin; L-arginine; arsenite; arsenate; L-aspartate; Butyrate; butanesulfonate; benzoate; Benzamide; calcium(2+); Cob(I)alamin; Cob(II)alamin; Cadmium; cellobiose; L-cysteinylglycine; Choline; Citrate; Chloride; Carbon dioxide; Co2+; L-Carnitine; crotonobetaine; Cu2+; Cyanate; Cytidine; 2-deoxyadenosine; Deoxycytidine; Deoxyguanosine; Deoxyinosine; Dopamine; 2-deoxy-D-ribose; Deoxyuridine; Ethanolamine; ethanesulfonate; Ethanol; Fe2+; Fe3+; Ferrichrome; Formate; D-Fructose; L-Fucose 1-phosphate; L-fucose; Fumarate; D-Glucose 6-phosphate; D-Galactose; D-Galactarate; D-Galactonate; galactitol; D-Galacturonate; D-Glucosamine; gamma-butyrobetaine; D-glucose; D-gluconate; D-glucarate(2-); D-glucuronate; L-glutamine; L-glutamate; Glycine; Glycyl-L-asparagine; Glycyl-L-aspartate; glycine betaine; Glycerol; Glycerol 3-phosphate; Gly-Cys; Glycyl-L-glutamine; Glycyl-L-glutamate; Glycylleucine; Glycyl-L-methionine; Glycylphenylalanine; Glycylproline; Glycyl-L-tyrosine; Guanosine; Guanine; proton; Water; Hexadecanoate (n-C16:0); hexanesulfonate; Hg2+; L-histidine; Hypoxanthine; L-Idonate; L-isoleucine; Indole; Inosine; Isethionic acid; potassium; D-lactate; L-lactate; L-leucine; L-lysine; L-malate; Maltose; Maltohexaose; maltotriose; D-Mannose; D-Mannose 6-phosphate; Melibiose; D-Methionine; L-methionine; L-methionyl-L-alanine; L-Methionine Sulfoxide; magnesium; Mn2+; D-Mannitol; 3-(n-Morpholino)Propanesulfonic Acid; methanesulfonate; Sodium; Nicotinate; Nicotinamide; Ammonium; NMN; Nitrite; Nitrate; O2; octadecanoate (n-C18:0); Ornithine; Lead; L-phenylalanine; hydrogenphosphate; (R)-Pantothenate; Propionate; Diphosphate; Phenylpropanoate.
Boundary reactions, extracellular space, both ways: L-proline; Putrescine; Pyridoxamine; Pyridoxal; Pyridoxine; Pyruvate; D-ribose; L-Rhamnose; Salicin; D-glucitol; D-serine; L-serine; Siroheme; sulfate; Spermidine; Serotonin; Succinate; Sucrose; sulfoacetate; Taurine; Thiamin; L-threonine; Thymidine; Trehalose; L-tryptophan; Tryptamine; thiosulfate(2-); tetradecanoate (n-C14:0); L-tyrosine; uracil; Uridine; L-valine; Xanthine; xanthosine; aldehydo-D-xylose; Zinc.

Subsystem: Exchange/demand reaction